Reactions with no subsystem in Geobacillus thermoglucosidasius (strain C56-YS93) (part 4 of 6)
Subsystem of Path2Models BMID000000141669, a genome-scale metabolic model of Geobacillus thermoglucosidasius (strain C56-YS93). It holds 823 reactions and 621 genes.

384. R07641, EC 6.3.4.16, 6.3.5.5
   2 H(+) + carbamoyl phosphate(2-) + 2 ADP + phosphate ⇌ NH4(+) + 2 ATP + bicarbonate  (intracellular)
   Genes: MetaCyc_GHH3_2820_MONOMER or MetaCyc_GHH3_3118_MONOMER

385. MNXR37222_i, EC 2.5.1.61
   4 H(+) + H2O + 4 porphobilinogen(1-) ⇌ 4 H(+) + 4 NH4(+) + hydroxymethylbilane  (intracellular)
   Genes: MetaCyc_GHH3_1031_MONOMER

386. MNXR32575_i, EC 4.2.1.75
   H2O + uroporphyrinogen III(8-) ⇌ hydroxymethylbilane  (intracellular)
   Genes: MetaCyc_GHH3_1032_MONOMER or MetaCyc_GHH3_2250_MONOMER

387. L-glutamate:ferredoxin oxidoreductase (deaminating), EC 1.4.7.1
   3 H(+) + NH4(+) + 2 reduced ferredoxin + 2-oxoglutarate ⇌ 2 oxidized ferredoxin + H2O + L-glutamate  (intracellular)
   Genes: MetaCyc_GHH3_2531_MONOMER or MetaCyc_GHH3_3430_MONOMER

388. MNXR37110_i, EC 6.3.2.17
   ATP + an N10-formyl-tetrahydrofolate + L-glutamate ⇌ ADP + an N10-formyl-tetrahydrofolate + phosphate  (intracellular)
   Genes: MetaCyc_GHH3_1039_MONOMER

389. MNXR22734_i, EC 6.3.4.3
   ADP + an N10-formyl-tetrahydrofolate + phosphate ⇌ a tetrahydrofolate-glutamate + ATP + formate  (intracellular)
   Genes: MetaCyc_GHH3_2202_MONOMER

390. MNXR37029_i, EC 3.5.1.9
   H2O + N-formylkynurenine ⇌ 3 H(+) + L-kynurenine zwitterion + formate  (intracellular)
   Genes: MetaCyc_GHH3_2346_MONOMER

391. MNXR63855_i, EC 2.8.3.16
   formate + oxalyl-CoA(5-) ⇌ oxalate(2-) + formyl-CoA  (intracellular)
   Genes: MetaCyc_GHH3_3465_MONOMER

392. MNXR62057_i, EC 4.1.1.8
   H(+) + oxalyl-CoA(5-) ⇌ CO(2) + formyl-CoA  (intracellular)
   Genes: MetaCyc_GHH3_1015_MONOMER

393. MNXR20389_i, EC 1.4.4.2
   glycine + a [glycine-cleavage complex H protein] N6-lipoyl-L-lysine ⇌ a [glycine-cleavage complex H protein] N6-aminomethyldihydrolipoyl-L-lysine + CO(2)  (intracellular)
   Genes: MetaCyc_GHH3_1290_MONOMER

394. MNXR22038_i
   H(+) + a reduced hydrogenase 3 + CO(2) ⇌ an oxidized hydrogenase 3 + formate  (intracellular)
   Genes: MetaCyc_GHH3_3444_MONOMER

395. MNXR62576_i
   2 H(+) + a reduced hydrogenase 3 ⇌ an oxidized hydrogenase 3 + H2  (intracellular)

396. MNXR61916_i, EC 1.12.2.1
   2 H(+) + ferrocytochrome c3 ⇌ an oxidized cytochrome c3 + 2 H2  (intracellular)
   Genes: MetaCyc_GHH3_2189_MONOMER

397. GTP 7,8-8,9-dihydrolase, EC 3.5.4.16
   H2O + GTP ⇌ H(+) + formate + 7,8-dihydroneopterin 3'-triphosphate(4-)  (intracellular)
   Genes: MetaCyc_GHH3_1493_MONOMER

398. MNXR22260_i, EC 3.5.1.-
   formate + 4-amino-5-aminomethyl-2-methylpyrimidine ⇌ formylaminopyrimidine + H2O  (intracellular)

399. MNXR63351_i
   2 H(+) + H2O + dioxygen + 4-Imidazolone-5-propanoate ⇌ NH4(+) + formate + 4-oxoglutaramate  (intracellular)

400. MNXR22864_i
   H2O + formyl-isoglutamine ⇌ formate + L-isoglutamine  (intracellular)

401. glycinamide ribonucleotide transformylase, EC 2.1.2.-
   H(+) + N(2)-formyl-N(1)-(5-phospho-D-ribosyl)glycinamide(2-) + ADP + phosphate ⇌ ATP + formate + N(1)-(5-phospho-D-ribosyl)glycinamide(1-)  (intracellular)
   Genes: MetaCyc_GHH3_3724_MONOMER

402. Formyl-L-methionyl peptide amidohydrolase, EC 3.5.1.88
   H2O + formyl-L-methionyl peptide ⇌ H(+) + formate + methionyl peptide  (intracellular)
   Genes: MetaCyc_GHH3_2913_MONOMER or MetaCyc_GHH3_2797_MONOMER

403. 4-amino-5-aminomethyl-2-methylpyrimidine aminohydrolase, EC 3.5.99.2
   H2O + 4-amino-5-aminomethyl-2-methylpyrimidine ⇌ NH4(+) + 4-amino-5-hydroxymethyl-2-methylpyrimidine  (intracellular)
   Genes: MetaCyc_GHH3_3260_MONOMER

404. MNXR5106_i, EC 3.5.99.2
   H2O + thiamine(1+) ⇌ H(+) + 4-amino-5-hydroxymethyl-2-methylpyrimidine + 5-(2-hydroxyethyl)-4-methylthiazole  (intracellular)
   Genes: MetaCyc_GHH3_3260_MONOMER

405. MNXR21402_i
   N-acetylmuramoyl-L-alanyl-D-isoglutaminyl-N-(β-D-asparatyl)-L-lysyl-D-alanine-diphosphoundecaprenyl-N-acetylglucosamine + NH4(+) ⇌ N-acetylmuramoyl-L-alanyl-D-isoglutaminyl-N-(β-D-asparaginyl)-L-lysyl-D-alanine-diphosphoundecaprenyl-N-acetylglucosamine + H2O  (intracellular)

406. MNXR62355_i, EC 2.4.1.129
   H(+) + a peptidoglycan dimer (tetrapeptide) + Undecaprenyl diphosphate ⇌ 2 N-acetylmuramoyl-L-alanyl-D-isoglutaminyl-N-(β-D-asparaginyl)-L-lysyl-D-alanine-diphosphoundecaprenyl-N-acetylglucosamine  (intracellular)
   Genes: MetaCyc_GHH3_891_MONOMER or MetaCyc_GHH3_1128_MONOMER or MetaCyc_GHH3_1540_MONOMER or MetaCyc_GHH3_2850_MONOMER or MetaCyc_GHH3_2851_MONOMER or MetaCyc_GHH3_3945_MONOMER

407. MNXR21404_i
   H(+) + N-acetylmuramoyl-L-alanyl-D-glutamyl-L-lysyl-D-alanine-diphosphoundecaprenyl-N-acetylglucosamine + NH4(+) ⇌ H(+) + N-acetylmuramoyl-L-alanyl-D-isoglutaminyl-L-lysyl-D-alanyl-diphosphoundecaprenyl-N-acetylglucosamine + H2O  (intracellular)

408. MNXR21403_i, EC 6.3.1.12
   H(+) + N-acetylmuramoyl-L-alanyl-D-isoglutaminyl-N-(β-D-asparatyl)-L-lysyl-D-alanine-diphosphoundecaprenyl-N-acetylglucosamine + ADP + phosphate ⇌ N-acetylmuramoyl-L-alanyl-D-isoglutaminyl-L-lysyl-D-alanyl-diphosphoundecaprenyl-N-acetylglucosamine + ATP + D-aspartate(1-)  (intracellular)

409. D-alanine:oxygen oxidoreductase (deaminating), EC 1.4.3.19, 1.4.3.3
   NH4(+) + hydrogen peroxide + pyruvate ⇌ D-alanine zwitterion + H2O + dioxygen  (intracellular)
   Genes: MetaCyc_GHH3_3255_MONOMER

410. MNXR62358_i, EC 3.4.16.4
   H(+) + a peptidoglycan with D,D cross-link (E. faecium) + 4 D-alanine zwitterion + Undecaprenyl diphosphate ⇌ 2 a peptidoglycan dimer (E. faeciums) + 3 H2O  (intracellular)
   Genes: MetaCyc_GHH3_15_MONOMER or MetaCyc_GHH3_1393_MONOMER or MetaCyc_GHH3_1419_MONOMER

411. MNXR62357_i, EC 2.4.1.129
   H(+) + a peptidoglycan dimer (E. faeciums) + Undecaprenyl diphosphate ⇌ 2 N-acetylmuramoyl-L-alanyl-D-isoglutaminyl-N-(β-D-asparaginyl)-L-lysyl-D-alanyl-D-alanine-diphosphoundecaprenyl-N-acetylglucosamine  (intracellular)
   Genes: MetaCyc_GHH3_891_MONOMER or MetaCyc_GHH3_1128_MONOMER or MetaCyc_GHH3_1540_MONOMER or MetaCyc_GHH3_2850_MONOMER or MetaCyc_GHH3_2851_MONOMER or MetaCyc_GHH3_3945_MONOMER

412. MNXR62348_i, EC 3.4.16.4
   a peptidoglycan dimer (meso-diaminopimelate containing) + 2 H2O ⇌ a peptidoglycan with D,D cross-links (meso-diaminopimelate containing) + 2 D-alanine zwitterion + Undecaprenyl diphosphate  (intracellular)
   Genes: MetaCyc_GHH3_15_MONOMER or MetaCyc_GHH3_1393_MONOMER or MetaCyc_GHH3_1419_MONOMER

413. MNXR62278_i, EC 3.4.16.4
   H(+) + a peptidoglycan with D,D cross-link (S. aureus) + 4 D-alanine zwitterion + Undecaprenyl diphosphate ⇌ 2 a peptidoglycan dimer (S. aureus) + 3 H2O  (intracellular)
   Genes: MetaCyc_GHH3_15_MONOMER or MetaCyc_GHH3_1393_MONOMER or MetaCyc_GHH3_1419_MONOMER

414. MNXR62347_i, EC 2.4.1.129
   H(+) + a peptidoglycan dimer (S. aureus) + Undecaprenyl diphosphate ⇌ 2 undecaprenyldiphospho-N-acetyl-(N-acetylglucosaminyl)muramoyl-L-alanyl-D-isoglutaminyl-(glycyl)5-L-lysyl-D-alanyl-D-alanine  (intracellular)
   Genes: MetaCyc_GHH3_891_MONOMER or MetaCyc_GHH3_1128_MONOMER or MetaCyc_GHH3_1540_MONOMER or MetaCyc_GHH3_2850_MONOMER or MetaCyc_GHH3_2851_MONOMER or MetaCyc_GHH3_3945_MONOMER

415. MNXR19851_i, EC 3.4.16.4
   D-alanine zwitterion + a N-acetylglucosamine--N-acetylmuramyl-(tetrapeptide) pyrophosphoryl-undecaprenol ⇌ a lipid II + H2O  (intracellular)
   Genes: MetaCyc_GHH3_15_MONOMER or MetaCyc_GHH3_1393_MONOMER or MetaCyc_GHH3_1419_MONOMER

416. MNXR21182_i
   4 H2O + 2 a peptidoglycan dimer (mycobacteria) ⇌ H(+) + a peptidoglycan with D,D cross-links (mycobacteria) + 4 D-alanine zwitterion + ω, mono-trans,octa-cis-decaprenyl diphosphate  (intracellular)
   Genes: MetaCyc_GHH3_1540_MONOMER

417. MNXR21372_i, EC 2.4.1.-
   H(+) + ω, mono-trans,octa-cis-decaprenyl diphosphate + a peptidoglycan dimer (mycobacteria) ⇌ 2 N-acetylglucosamine--N-acetylmuramyl-(pentapeptide) pyrophosphoryl-decaprenol  (intracellular)
   Genes: MetaCyc_GHH3_1540_MONOMER

418. MNXR62270_i, EC 2.4.1.227
   H(+) + N-acetylglucosamine--N-acetylmuramyl-(pentapeptide) pyrophosphoryl-decaprenol + UDP ⇌ N-acetylmuramoyl-pentapeptide-diphospho-decaprenol + UDP-N-acetyl-alpha-D-glucosamine(2-)  (intracellular)
   Genes: MetaCyc_GHH3_3805_MONOMER

419. MNXR62269_i, EC 2.7.8.-
   UDP-N-acetylmuramoyl-L-alanyl-D-glutamyl-6-carboxy-L-lysyl-D-alanyl-D-alanine + trans,octacis-decaprenyl phosphate ⇌ N-acetylmuramoyl-pentapeptide-diphospho-decaprenol + UMP(2-)  (intracellular)
   Genes: MetaCyc_GHH3_2847_MONOMER

420. MNXR14429_i, EC 3.1.3.2, 3.6.1.29, 3.6.1.5
   H(+) + 2 H(+) + UMP(2-) + 2 phosphate ⇌ UTP (3-) + 2 H2O  (intracellular)

421. MNXR24364_i
   H2O + an oxidized flavodoxin + dUTP(3-) ⇌ UTP (3-) + a reduced flavodoxin  (intracellular)

422. RXN-13837
   7-oxoheptanoyl-[acyl-carrier-protein]: + an oxidized flavodoxin + H2O ⇌ a pimelyl-[acp] + a reduced flavodoxin + H(+)  (intracellular)

423. RXN-13834
   acyl-[acyl-carrier protein] + 2 a reduced flavodoxin + 3 dioxygen ⇌ a pimelyl-[acp] + an n-alkanal + 2 an oxidized flavodoxin + 3 H2O + H(+)  (intracellular)

424. RXN-13991
   a 7,8-dihydroxy-long-chain acyl-[acp]: + dioxygen + a reduced flavodoxin ⇌ 7-oxoheptanoyl-[acyl-carrier-protein]: + an n-alkanal + 2 H2O + an oxidized flavodoxin  (intracellular)

425. RXN-13836
   a 7-hydroxy-long-chain acyl-[acp]: + a reduced flavodoxin + dioxygen ⇌ a 7,8-dihydroxy-long-chain acyl-[acp]: + an oxidized flavodoxin + H2O  (intracellular)

426. MNXR62120_i
   H2O + 2'-deoxyribonucleoside triphosphate + an oxidized flavodoxin ⇌ a reduced flavodoxin + ribonucleoside triphosphate  (intracellular)
   Genes: MetaCyc_GHH3_3270_MONOMER

427. MNXR24363_i
   H2O + dCTP(3-) + an oxidized flavodoxin ⇌ a reduced flavodoxin + CTP(3-)  (intracellular)

428. MNXR9881_i, EC 3.6.1.5
   2 H2O + CTP(3-) ⇌ H(+) + 2 H(+) + CMP + 2 phosphate  (intracellular)

429. CTP:N-acylneuraminate cytidylyltransferase, EC 2.7.7.43
   diphosphate(3-) + CMP-N-acyl-beta-neuraminate ⇌ N-acylneuraminate + CTP(3-)  (intracellular)
   Genes: MetaCyc_GHH3_402_MONOMER

430. MNXR63849_i, EC 2.7.7.43
   H(+) + diphosphate(3-) + CMP-N-acetyl-beta-neuraminate ⇌ CTP(3-) + N-acetylneuraminate  (intracellular)
   Genes: MetaCyc_GHH3_402_MONOMER

431. MNXR62044_i, EC 2.5.1.56
   H2O + N-acetyl-alpha-D-mannosamine + phosphoenolpyruvate ⇌ phosphate + N-acetylneuraminate  (intracellular)
   Genes: MetaCyc_GHH3_399_MONOMER

432. MNXR14612_i, EC 2.7.7.48, 2.7.7.6
   diphosphate(3-) + RNA ⇌ RNA + ribonucleoside triphosphate  (intracellular)
   Genes: MetaCyc_GHH3_129_MONOMER or MetaCyc_GHH3_130_MONOMER or MetaCyc_GHH3_164_MONOMER or MetaCyc_GHH3_3931_MONOMER

433. MNXR17217_i, EC 2.7.7.56, 2.7.7.8
   RNA + ribonucleoside diphosphate ⇌ RNA + phosphate  (intracellular)
   Genes: MetaCyc_GHH3_2698_MONOMER or MetaCyc_GHH3_1010_MONOMER

434. MNXR61660_i, EC 3.1.27.1, 3.1.27.5
   RNA + H2O ⇌ a 3' phosphooligonucleotide + nucleoside 3'-phosphate  (intracellular)
   Genes: MetaCyc_GHH3_1373_MONOMER

435. Nucleoside-2',3'-cyclic-phosphate 3'-nucleotidohydrolase, EC 3.1.4.16
   H2O + a nucleoside 2',3'-cyclic phosphate ⇌ H(+) + nucleoside 3'-phosphate  (intracellular)
   Genes: MetaCyc_GHH3_2671_MONOMER

436. ATP:nucleoside-diphosphate phosphotransferase, EC 2.7.4.6
   H(+) + ATP + ribonucleoside diphosphate ⇌ ribonucleoside triphosphate + ADP  (intracellular)
   Genes: MetaCyc_GHH3_1498_MONOMER

437. 2'-Deoxyribonucleoside triphosphate:oxydized-thioredoxin 2'-oxidoreductase, EC 1.17.4.2
   thioredoxin + ribonucleoside triphosphate ⇌ thioredoxin disulfide + H2O + 2'-deoxyribonucleoside triphosphate  (intracellular)
   Genes: MetaCyc_GHH3_3270_MONOMER

438. Deoxynucleoside triphosphate:DNA deoxynucleotidyltransferase, EC 2.7.7.31, 2.7.7.49, 2.7.7.7
   2'-deoxyribonucleoside triphosphate + DNA ⇌ diphosphate(3-) + DNA  (intracellular)
   Genes: MetaCyc_GHH3_25_MONOMER or MetaCyc_GHH3_38_MONOMER or MetaCyc_GHH3_942_MONOMER or MetaCyc_GHH3_1200_MONOMER or MetaCyc_GHH3_2_MONOMER or MetaCyc_GHH3_928_MONOMER or MetaCyc_GHH3_1532_MONOMER or MetaCyc_GHH3_1917_MONOMER or MetaCyc_GHH3_2710_MONOMER

439. MNXR61738_i, EC 3.2.2.21
   DNA + an alkylated nucleobase ⇌ an alkylated DNA + H2O  (intracellular)
   Genes: MetaCyc_GHH3_3515_MONOMER

440. MNXR36856_i, EC 3.1.21.3
   ATP + DNA ⇌ ADP + a double stranded DNA with 5'-terminal phosphate + phosphate  (intracellular)
   Genes: MetaCyc_GHH3_2076_MONOMER or MetaCyc_GHH3_3054_MONOMER or MetaCyc_GHH3_3322_MONOMER

441. MNXR61647_i, EC 3.1.21.7
   H2O + DNA ⇌ a 5'-phospho terminated DNA + a 3'-hydroxy terminated DNA  (intracellular)
   Genes: MetaCyc_GHH3_3196_MONOMER

442. MNXR61938_i, EC 6.5.1.2
   DNA + NAD(+) + (deoxynucleotides)(m) ⇌ AMP + beta-nicotinamide D-ribonucleotide + (deoxynucleotides)(m)  (intracellular)
   Genes: MetaCyc_GHH3_3706_MONOMER

443. MNXR36914_i, EC 3.2.2.23
   DNA + 2,6-diamino-5-formamido-4-hydroxypyrimidine ⇌ a DNA containing ring-opened 7-methylguanine + H2O  (intracellular)
   Genes: MetaCyc_GHH3_943_MONOMER

444. MNXR61655_i, EC 3.1.26.4
   H2O + a RNA-DNA hybrid ⇌ DNA + a nucleoside monophosphate  (intracellular)
   Genes: MetaCyc_GHH3_2765_MONOMER

445. MNXR37998_i, EC 3.1.13.1
   a tRNA precursor with a 5' extension and a long 3' trailer ⇌ a tRNA precursor with a 5' extension and a short 3' extension + a nucleoside monophosphate  (intracellular)
   Genes: MetaCyc_GHH3_1373_MONOMER

446. MNXR19665_i, EC 3.1.26.5
   a tRNA precursor with a 5' extension and a short 3' extension ⇌ a single-stranded RNA + a tRNA precursor with a short 3' extension  (intracellular)
   Genes: MetaCyc_GHH3_1373_MONOMER or MetaCyc_GHH3_4040_MONOMER

447. MNXR24321_i, EC 3.1.26.12
   RNase E mRNA processing substrate ⇌ RNase E processing product mRNA + a single-stranded RNA  (intracellular)
   Genes: MetaCyc_GHH3_1373_MONOMER

448. MNXR19661_i, EC 3.1.26.12
   RNase E degradation substrate mRNA ⇌ a single-stranded RNA  (intracellular)
   Genes: MetaCyc_GHH3_1373_MONOMER

449. MNXR24322_i, EC 3.1.26.12
   5S rRNA + 2 a single-stranded RNA ⇌ 9S rRNA  (intracellular)
   Genes: MetaCyc_GHH3_1373_MONOMER

450. MNXR24308_i, EC 3.1.26.5
   a tRNA precursor with a 5' extension ⇌ a single-stranded RNA + an uncharged tRNA  (intracellular)
   Genes: MetaCyc_GHH3_1373_MONOMER

451. MNXR24323_i, EC 3.1.26.12
   RNase G degradation substrate mRNA ⇌ 2 a single-stranded RNA  (intracellular)
   Genes: MetaCyc_GHH3_1373_MONOMER

452. MNXR19663_i, EC 3.1.26.3
   RNase III mRNA processing substrate ⇌ RNase III processing product mRNA + 2 a single-stranded RNA  (intracellular)
   Genes: MetaCyc_GHH3_117_MONOMER or MetaCyc_GHH3_1373_MONOMER or MetaCyc_GHH3_2778_MONOMER

453. MNXR38000_i, EC 2.7.7.56
   ribonucleoside diphosphate + an uncharged tRNA ⇌ a tRNA precursor with a short 3' extension + phosphate  (intracellular)
   Genes: MetaCyc_GHH3_1010_MONOMER

454. MNXR38002_i, EC 3.1.13.5
   a tRNA precursor with a short 3' extension ⇌ an uncharged tRNA + a nucleoside monophosphate  (intracellular)

455. MNXR36848_i, EC 3.1.13.1
   a nucleoside monophosphate ⇌ RNase II degradation substrate mRNA  (intracellular)
   Genes: MetaCyc_GHH3_1373_MONOMER

456. MNXR62054_i, EC 3.6.1.9
   H2O + a dinucleotide (nucleic acid) ⇌ 2 H(+) + 2 a nucleoside monophosphate  (intracellular)
   Genes: MetaCyc_GHH3_3855_MONOMER

457. 5'-ribonucleotide phosphohydrolase, EC 3.1.3.31, 3.1.3.5
   H2O + a nucleoside monophosphate ⇌ ribonucleoside + phosphate  (intracellular)
   Genes: MetaCyc_GHH3_2164_MONOMER

458. MNXR36946_i, EC 3.6.1.19
   H2O + ribonucleoside triphosphate ⇌ H(+) + diphosphate(3-) + a nucleoside monophosphate  (intracellular)
   Genes: MetaCyc_GHH3_1522_MONOMER

459. MNXR38001_i, EC 3.1.13.5
   a tRNA precursor with a 5' extension and a short 3' extension ⇌ a tRNA precursor with a 5' extension + a nucleoside monophosphate  (intracellular)

460. MNXR37999_i, EC 2.7.7.56
   ribonucleoside diphosphate + a tRNA precursor with a 5' extension ⇌ a tRNA precursor with a 5' extension and a short 3' extension + phosphate  (intracellular)
   Genes: MetaCyc_GHH3_1010_MONOMER

461. MNXR24313_i, EC 3.1.26.12
   a polycistronic tRNA precursor ⇌ a tRNA precursor with a 5' extension and a short 3' extension + a polycistronic tRNA precursor  (intracellular)
   Genes: MetaCyc_GHH3_1373_MONOMER

462. MNXR24306_i, EC 3.1.26.12
   a polycistronic tRNA precursor ⇌ a polycistronic tRNA precursor + a tRNA precursor with a 5' extension and a long 3' trailer  (intracellular)
   Genes: MetaCyc_GHH3_1373_MONOMER

463. MNXR37944_i, EC 3.1.13.1
   a tRNA precursor with a 5' extension and a long 3' trailer ⇌ a tRNA precursor with a 5' extension + a nucleoside monophosphate  (intracellular)
   Genes: MetaCyc_GHH3_1373_MONOMER

464. RXN0-7023
   RNase R degradation substrate RNA: + H2O ⇌ a nucleoside monophosphate + a diribonucleotide:  (intracellular)
   Genes: MetaCyc_GHH3_468_MONOMER

465. MNXR63945_i, EC 3.1.7.2
   H(+) + diphosphate(3-) + GTP ⇌ H(+) + guanosine 3'-diphosphate 5'-triphosphate + H2O  (intracellular)
   Genes: MetaCyc_GHH3_1096_MONOMER

466. MNXR63935_i, EC 2.5.1.75
   Dimethylallyl diphosphate + polynucleotide ⇌ diphosphate(3-) + a tRNA containing N6-dimethylallyladenosine  (intracellular)
   Genes: MetaCyc_GHH3_2633_MONOMER

467. diphosphate phosphohydrolase, EC 3.6.1.1
   H(+) + 2 phosphate ⇌ diphosphate(3-) + H2O  (intracellular)
   Genes: MetaCyc_GHH3_437_MONOMER or MetaCyc_GHH3_1453_MONOMER

468. MNXR37323_i, EC 6.2.1.-
   diphosphate(3-) + AMP + OPC8-CoA ⇌ CoA + ATP + 3-oxo-2-(cis-2'-pentenyl)-cyclopentane-1-octanoate  (intracellular)

469. MNXR24126_i
   diphosphate(3-) + AMP + a tRNA 2-thiouridine34 + a [TusE sulfur carrier protein]-L-cysteine ⇌ a tRNA uridine34 + a [TusE sulfur carrier protein]-S-sulfanylcysteine + ATP  (intracellular)
   Genes: MetaCyc_GHH3_723_MONOMER or MetaCyc_GHH3_1111_MONOMER

470. GTP:GTP guanylyltransferase, EC 2.7.7.65
   2 diphosphate(3-) + c-di-GMP(2-) ⇌ 2 GTP  (intracellular)
   Genes: MetaCyc_GHH3_894_MONOMER or MetaCyc_GHH3_2262_MONOMER

471. MNXR55224_i, EC 2.5.1.74
   H(+) + 1,4-dihydroxy-2-naphthoate + all-trans-Octaprenyl diphosphate ⇌ diphosphate(3-) + CO(2) + 2-demethylmenaquinol-8  (intracellular)
   Genes: MetaCyc_GHH3_752_MONOMER

472. MNXR710_i, EC 2.1.1.163
   H(+) + S-adenosyl-L-homocysteine + menaquinol-8 ⇌ S-adenosyl-L-methionine + 2-demethylmenaquinol-8  (intracellular)
   Genes: MetaCyc_GHH3_1496_MONOMER

473. MNXR19339_i, EC 2.1.1.100
   S-adenosyl-L-homocysteine + a protein c-terminal s-farnesyl-l-cysteine methyl ester ⇌ S-adenosyl-L-methionine + a protein c-terminal S-farnesyl-L-cysteine  (intracellular)
   Genes: MetaCyc_GHH3_1778_MONOMER

474. MNXR49698_i, EC 2.1.1.-
   S-adenosyl-L-homocysteine + a methylated methyl acceptor ⇌ S-adenosyl-L-methionine + a demethylated methyl acceptor  (intracellular)

475. MNXR23710_i, EC 2.1.1.163
   H(+) + S-adenosyl-L-homocysteine + menaquinol-6 ⇌ S-adenosyl-L-methionine + demethylmenaquinol-6  (intracellular)
   Genes: MetaCyc_GHH3_1496_MONOMER

476. MNXR23773_i, EC 2.1.1.163
   H(+) + menaquinol-10 + S-adenosyl-L-homocysteine ⇌ S-adenosyl-L-methionine + demethylmenaquinol-10  (intracellular)
   Genes: MetaCyc_GHH3_1496_MONOMER

477. MNXR62488_i, EC 2.1.1.163
   H(+) + menaquinol-7 + S-adenosyl-L-homocysteine ⇌ S-adenosyl-L-methionine + demethylmenaquinol-7  (intracellular)
   Genes: MetaCyc_GHH3_1496_MONOMER

478. MNXR63708_i, EC 2.5.1.74
   H(+) + all-trans-Heptaprenyl diphosphate + 1,4-dihydroxy-2-naphthoate ⇌ diphosphate(3-) + CO(2) + demethylmenaquinol-7  (intracellular)
   Genes: MetaCyc_GHH3_752_MONOMER

479. MNXR62640_i, EC 2.5.1.3
   2 H(+) + 2-Methyl-4-amino-5-hydroxymethylpyrimidine diphosphate + 2-(2-carboxy-4-methylthiazol-5-yl)ethyl phosphate ⇌ diphosphate(3-) + CO(2) + thiamine(1+) monophosphate(2-)  (intracellular)
   Genes: MetaCyc_GHH3_1737_MONOMER or MetaCyc_GHH3_3256_MONOMER

480. MNXR24112_i, EC 1.2.4.1
   H(+) + pyruvate + a [pyruvate dehydrogenase E2 protein] N6-lipoyl-L-lysine ⇌ CO(2) + a [pyruvate dehydrogenase E2 protein] N6-S-acetyldihydrolipoyl-L-lysine  (intracellular)
   Genes: MetaCyc_GHH3_257_MONOMER or MetaCyc_GHH3_258_MONOMER or MetaCyc_GHH3_1641_MONOMER or MetaCyc_GHH3_1642_MONOMER or MetaCyc_GHH3_2415_MONOMER or MetaCyc_GHH3_2416_MONOMER or MetaCyc_GHH3_2527_MONOMER or MetaCyc_GHH3_2528_MONOMER or MetaCyc_GHH3_2910_MONOMER or MetaCyc_GHH3_2911_MONOMER

481. MNXR62612_i
   Thiamine diphosphate + a [pyruvate dehydrogenase E2 protein] N6-S-acetyldihydrolipoyl-L-lysine ⇌ a [pyruvate dehydrogenase E2 protein] N6-lipoyl-L-lysine + 2-Hydroxyethyl-ThPP  (intracellular)
   Genes: MetaCyc_GHH3_257_MONOMER or MetaCyc_GHH3_258_MONOMER or MetaCyc_GHH3_1641_MONOMER or MetaCyc_GHH3_1642_MONOMER or MetaCyc_GHH3_2415_MONOMER or MetaCyc_GHH3_2416_MONOMER or MetaCyc_GHH3_2527_MONOMER or MetaCyc_GHH3_2528_MONOMER or MetaCyc_GHH3_2910_MONOMER or MetaCyc_GHH3_2911_MONOMER

482. MNXR24110_i, EC 1.8.1.4
   H(+) + NADH(2-) + a [pyruvate dehydrogenase E2 protein] N6-lipoyl-L-lysine ⇌ a [pyruvate dehydrogenase E2 protein] N6-dihydrolipoyl-L-lysine + NAD(+)  (intracellular)

483. MNXR24111_i, EC 2.3.1.12
   CoA + a [pyruvate dehydrogenase E2 protein] N6-S-acetyldihydrolipoyl-L-lysine ⇌ a [pyruvate dehydrogenase E2 protein] N6-dihydrolipoyl-L-lysine + acetyl-CoA(4-)  (intracellular)
   Genes: MetaCyc_GHH3_256_MONOMER or MetaCyc_GHH3_1643_MONOMER or MetaCyc_GHH3_2414_MONOMER or MetaCyc_GHH3_2909_MONOMER

484. MNXR20834_i, EC 2.3.1.174
   CoA + 4-methyl-3-oxoadipyl-CoA ⇌ acetyl-CoA(4-) + methylsuccinyl-CoA  (intracellular)
   Genes: MetaCyc_GHH3_1631_MONOMER

485. MNXR61995_i, EC 2.3.1.16
   CoA + 3-oxo-fatty acyl-CoA(4-) ⇌ acetyl-CoA(4-) + a 2,3,4-saturated fatty acyl CoA  (intracellular)
   Genes: MetaCyc_GHH3_578_MONOMER or MetaCyc_GHH3_2625_MONOMER

486. MNXR61858_i, EC 6.2.1.3
   diphosphate(3-) + AMP + a 2,3,4-saturated fatty acyl CoA ⇌ CoA + ATP + a 2,3,4-saturated fatty acid  (intracellular)
   Genes: MetaCyc_GHH3_982_MONOMER or MetaCyc_GHH3_1731_MONOMER or MetaCyc_GHH3_1828_MONOMER or MetaCyc_GHH3_2627_MONOMER or MetaCyc_GHH3_3209_MONOMER

487. MNXR64144_i, EC 1.2.1.-
   H2O + fatty aldehyde + NAD(+) ⇌ 2 H(+) + NADH(2-) + a 2,3,4-saturated fatty acid  (intracellular)

488. MNXR62826_i, EC 1.14.13.-
   H2O + NAD(+) + 2,2',3,3'-tetrahydroxybiphenyl ⇌ H(+) + NADH(2-) + biphenyl-2,2',3-triol + dioxygen  (intracellular)

489. MNXR62815_i, EC 1.14.13.44
   H2O + biphenyl-2,2',3-triol + NAD(+) ⇌ H(+) + NADH(2-) + dioxygen + biphenyl-2,2'-diol  (intracellular)

490. Dihydrolipoamide:NAD+ oxidoreductase, EC 1.8.1.4
   H(+) + NADH(2-) + lipoamide ⇌ (R)-dihydrolipoamide + NAD(+)  (intracellular)
   Genes: MetaCyc_GHH3_1344_MONOMER or MetaCyc_GHH3_1644_MONOMER or MetaCyc_GHH3_2908_MONOMER

491. MNXR55828_i, EC 2.3.1.12
   (R)-dihydrolipoamide + acetyl-CoA(4-) ⇌ CoA + S-acetyldihydrolipoamide  (intracellular)
   Genes: MetaCyc_GHH3_256_MONOMER or MetaCyc_GHH3_1643_MONOMER or MetaCyc_GHH3_2414_MONOMER or MetaCyc_GHH3_2909_MONOMER

492. MNXR61473_i, EC 1.8.1.4
   H(+) + NADH(2-) + a [lipoyl-carrier protein] N6-lipoyl-L-lysine ⇌ a [lipoyl-carrier protein] N6-dihydrolipoyl-L-lysine + NAD(+)  (intracellular)
   Genes: MetaCyc_GHH3_1344_MONOMER or MetaCyc_GHH3_1644_MONOMER or MetaCyc_GHH3_2908_MONOMER

493. MNXR22918_i, EC 1.8.1.4
   H(+) + NADH(2-) + an [apo BCAA dehydrogenase E2 protein] N6-lipoyl-L-lysine ⇌ an [apo BCAA dehydrogenase E2 protein] N6-dihydrolipoyl-L-lysine + NAD(+)  (intracellular)

494. RXN-13872
   NAD(+) ⇌ cyclic ADP-ribose: C15H20N5O13P2 + nicotinamide  (intracellular)

495. RXN-13873
   cyclic ADP-ribose: C15H20N5O13P2 + H2O ⇌ ADP-D-ribose + H(+)  (intracellular)

496. MNXR22917_i, EC 1.8.1.4
   H(+) + NADH(2-) + a [2-oxoglutarate dehydrogenase E2 protein] N6-lipoyl-L-lysine ⇌ a [2-oxoglutarate dehydrogenase E2 protein] N6-dihydrolipoyl-L-lysine + NAD(+)  (intracellular)

497. acetyl-CoA:acetoin O-acetyltransferase, EC 2.3.1.190
   H(+) + NADH(2-) + acetyl-CoA(4-) + acetaldehyde ⇌ CoA + acetoin + NAD(+)  (intracellular)

498. MNXR22324_i, EC 1.1.1.35
   H(+) + NADH(2-) + 3,22-dioxochol-4-en-24-oyl-CoA ⇌ NAD(+) + 22-hydroxy-3-oxochol-4-en-24-oyl-CoA  (intracellular)
   Genes: MetaCyc_GHH3_577_MONOMER

499. MNXR21331_i, EC 1.1.1.35
   H(+) + NADH(2-) + 4-hydroxybenzoyl-acetyl-CoA ⇌ 3-(4-hydroxyphenyl)-3-hydroxy-propionyl-CoA + NAD(+)  (intracellular)
   Genes: MetaCyc_GHH3_577_MONOMER

500. MNXR21330_i, EC 4.2.1.17
   H2O + 4-coumaroyl-CoA ⇌ 3-(4-hydroxyphenyl)-3-hydroxy-propionyl-CoA  (intracellular)
   Genes: MetaCyc_GHH3_1627_MONOMER or MetaCyc_GHH3_1628_MONOMER or MetaCyc_GHH3_2336_MONOMER or MetaCyc_GHH3_2858_MONOMER or MetaCyc_GHH3_984_MONOMER

501. MNXR62629_i, EC 1.1.1.35
   H(+) + NADH(2-) + 3-oxohexanoyl-CoA ⇌ (S)-3-hydroxyhexanoyl-CoA + NAD(+)  (intracellular)
   Genes: MetaCyc_GHH3_577_MONOMER

502. MNXR62610_i, EC 1.1.1.35
   H(+) + NADH(2-) + 3-oxodecanoyl-CoA ⇌ (S)-3-hydroxydecanoyl-CoA + NAD(+)  (intracellular)
   Genes: MetaCyc_GHH3_577_MONOMER

503. MNXR22345_i, EC 1.1.1.35
   H(+) + NADH(2-) + 3-[(3aS,4S,5R,7aS)-5-hydroxy-7a-methyl-1-oxo-octahydro-1H-inden-4-yl]-3-oxopropanoyl-CoA ⇌ NAD(+) + 3-[(3aS,4S,5R,7aS)-5-hydroxy-7a-methyl-1-oxo-octahydro-1H-inden-4-yl]-3-hydroxypropanoyl-CoA  (intracellular)
   Genes: MetaCyc_GHH3_577_MONOMER

504. MNXR22344_i, EC 4.2.1.-
   H2O + (2E)-3-[(3aS,4S,5R,7aS)-5-hydroxy-7a-methyl-1-oxo-octahydro-1H-inden-4-yl]prop-2-enoyl-CoA ⇌ 3-[(3aS,4S,5R,7aS)-5-hydroxy-7a-methyl-1-oxo-octahydro-1H-inden-4-yl]-3-hydroxypropanoyl-CoA  (intracellular)

505. fluoroacetaldehyde:NAD+ oxidoreductase, EC 1.2.1.69
   H2O + fluoroacetaldehyde + NAD(+) ⇌ 2 H(+) + NADH(2-) + fluoroacetate  (intracellular)

506. MNXR22349_i
   NADH(2-) + H2O ⇌ (6R)-6beta-hydroxy-1,4,5,6-tetrahydronicotinamide adenine dinucleotide  (intracellular)

507. MNXR22348_i
   NADH(2-) + H2O ⇌ (6S)-6beta-hydroxy-1,4,5,6-tetrahydronicotinamide adenine dinucleotide  (intracellular)

508. MNXR22320_i, EC 1.1.1.35
   H(+) + NADH(2-) + 3,24-dioxocholest-4-en-26-oyl-CoA ⇌ NAD(+) + 24-hydroxy-3-oxocholest-4-en-26-oyl-CoA  (intracellular)
   Genes: MetaCyc_GHH3_577_MONOMER

509. MNXR61444_i, EC 1.1.1.211, 1.1.1.35
   H(+) + NADH(2-) + 3-oxo-fatty acyl-CoA(4-) ⇌ a (3S)-3-hydroxyacyl-CoA + NAD(+)  (intracellular)
   Genes: MetaCyc_GHH3_577_MONOMER

510. MNXR20609_i, EC 5.1.2.3
   a (3R)-3-hydroxyacyl-CoA ⇌ a (3S)-3-hydroxyacyl-CoA  (intracellular)

511. MNXR20333_i, EC 4.2.1.17, 4.2.1.74
   H2O + a trans-2-enoyl-CoA ⇌ a (3S)-3-hydroxyacyl-CoA  (intracellular)
   Genes: MetaCyc_GHH3_1627_MONOMER or MetaCyc_GHH3_1628_MONOMER or MetaCyc_GHH3_2336_MONOMER or MetaCyc_GHH3_2858_MONOMER or MetaCyc_GHH3_984_MONOMER

512. MNXR61625_i
   CoA + 2-oxoglutarate + NAD(+) ⇌ NADH(2-) + CO(2) + succinyl-CoA  (intracellular)
   Genes: MetaCyc_GHH3_2945_MONOMER

513. MNXR62033_i, EC 5.4.99.2
   (R)-methylmalonyl-CoA ⇌ succinyl-CoA  (intracellular)
   Genes: MetaCyc_GHH3_1355_MONOMER or MetaCyc_GHH3_1356_MONOMER or MetaCyc_GHH3_3932_MONOMER

514. MNXR61980_i, EC 2.3.1.46
   CoA + O-succinyl-L-homoserinate(1-) ⇌ L-homoserine zwitterion + succinyl-CoA  (intracellular)
   Genes: MetaCyc_GHH3_2203_MONOMER

515. MNXR61836_i, EC 2.3.1.37
   H(+) + glycine + succinyl-CoA ⇌ CoA + CO(2) + 5-aminolevulinate  (intracellular)
   Genes: MetaCyc_GHH3_4104_MONOMER

516. MNXR63219_i
   H(+) + a 2(R)-hydroperoxy fatty acid ⇌ CO(2) + H2O + fatty aldehyde  (intracellular)

517. MNXR62620_i
   2 CO(2) + methanethiol + ethene ⇌ 4-methylthio-2-oxobutanoate + hydroxyl  (intracellular)

518. MNXR62621_i
   H(+) + Fe(2+) + hydrogen peroxide ⇌ Fe(3+) + H2O + hydroxyl  (intracellular)

519. MNXR62372_i
   H(+) + 8-oxo-dGTP ⇌ dGTP(3-) + hydroxyl  (intracellular)